Phenylalanine, tyrosine and tryptophan biosynthesis - Leisingera sp. NJS201
KEGG pathway lev00400
Organism: Leisingera sp. NJS201 (Prokaryotes > Bacteria > Alphaproteobacteria > Leisingera)
Projected from a reference pathway through KEGG orthologs, so not all of it need apply to this organism.
Class: Metabolism > Amino acid metabolism

[Shikimate pathway, phosphoenolpyruvate + erythrose-4P => chorismate (module M00022, complete in this genome)]
1. Phosphoenolpyruvate + D-Erythrose 4-phosphate => 2-Dehydro-3-deoxy-D-arabino-heptonate 7-phosphate. Phosphoenolpyruvate + D-Erythrose 4-phosphate + H2O <=> 2-Dehydro-3-deoxy-D-arabino-heptonate 7-phosphate + Orthophosphate (R01826, EC 2.5.1.54). Catalysed by 3-deoxy-7-phosphoheptulonate synthase: ETW23_09510, ETW23_17650.
2. 2-Dehydro-3-deoxy-D-arabino-heptonate 7-phosphate => 3-Dehydroquinate. 2-Dehydro-3-deoxy-D-arabino-heptonate 7-phosphate <=> 3-Dehydroquinate + Orthophosphate (R03083, EC 4.2.3.4). Catalysed by 3-dehydroquinate synthase: ETW23_10960.
3. 3-Dehydroquinate <=> 3-Dehydroshikimate. 3-Dehydroquinate <=> 3-Dehydroshikimate + H2O (R03084, EC 4.2.1.10). Catalysed by 3-dehydroquinate dehydratase II: aroQ (ETW23_09865).
4. 3-Dehydroshikimate <=> Shikimate. Shikimate + NADP+ <=> 3-Dehydroshikimate + NADPH + H+ (R02413, EC 1.1.1.25). Catalysed by shikimate dehydrogenase: ETW23_20165.
5. Shikimate => Shikimate 3-phosphate. ATP + Shikimate <=> ADP + Shikimate 3-phosphate (R02412, EC 2.7.1.71). Catalysed by shikimate kinase: ETW23_10965.
6. Shikimate 3-phosphate <=> 5-O-(1-Carboxyvinyl)-3-phosphoshikimate. Phosphoenolpyruvate + Shikimate 3-phosphate <=> Orthophosphate + 5-O-(1-Carboxyvinyl)-3-phosphoshikimate (R03460, EC 2.5.1.19). Catalysed by 3-phosphoshikimate 1-carboxyvinyltransferase: aroA (ETW23_01265).
7. 5-O-(1-Carboxyvinyl)-3-phosphoshikimate => Chorismate. 5-O-(1-Carboxyvinyl)-3-phosphoshikimate <=> Chorismate + Orthophosphate (R01714, EC 4.2.3.5). Catalysed by chorismate synthase: ETW23_19695.

[Tryptophan biosynthesis, chorismate => tryptophan (module M00023, partly present)]
1. Chorismate => Anthranilate. Chorismate + Ammonia <=> Anthranilate + Pyruvate + H2O (R00985, EC 4.1.3.27). Catalysed by anthranilate synthase component II: ETW23_10120. Alternatively: Chorismate + L-Glutamine <=> Anthranilate + Pyruvate + L-Glutamate (R00986, EC 4.1.3.27). Catalysed by anthranilate synthase component II: ETW23_10120.
2. Anthranilate <=> N-(5-Phospho-D-ribosyl)anthranilate. N-(5-Phospho-D-ribosyl)anthranilate + Diphosphate <=> Anthranilate + 5-Phospho-alpha-D-ribose 1-diphosphate (R01073, EC 2.4.2.18). Catalysed by anthranilate phosphoribosyltransferase: trpD (ETW23_10115).
3. N-(5-Phospho-D-ribosyl)anthranilate <=> 1-(2-Carboxyphenylamino)-1-deoxy-D-ribulose 5-phosphate (R03509, EC 5.3.1.24). Catalysed by phosphoribosylanthranilate isomerase: ETW23_03030.
4. 1-(2-Carboxyphenylamino)-1-deoxy-D-ribulose 5-phosphate <=> Indoleglycerol phosphate. 1-(2-Carboxyphenylamino)-1-deoxy-D-ribulose 5-phosphate <=> Indoleglycerol phosphate + CO2 + H2O (R03508, EC 4.1.1.48). Catalysed by indole-3-glycerol phosphate synthase: trpC (ETW23_10105).
5. Indoleglycerol phosphate <=> L-Tryptophan. L-Serine + Indoleglycerol phosphate <=> L-Tryptophan + D-Glyceraldehyde 3-phosphate + H2O (R02722, EC 4.2.1.20). Catalysed by tryptophan synthase alpha chain: ETW23_03060; tryptophan synthase beta chain: trpB (ETW23_03035).

[Phenylalanine biosynthesis, chorismate => phenylpyruvate => phenylalanine (module M00024, partly present)]
1. Chorismate <=> Prephenate (R01715, EC 5.4.99.5). Catalysed by chorismate mutase: ETW23_18350.
2. Prephenate => Phenylpyruvate. Prephenate <=> Phenylpyruvate + H2O + CO2 (R01373, EC 4.2.1.51, 4.2.1.91). Catalysed by cyclohexadienyl dehydratase: ETW23_23070; prephenate dehydratase: ETW23_16750.
3. Phenylpyruvate <=> L-Phenylalanine. L-Phenylalanine + 2-Oxoglutarate <=> Phenylpyruvate + L-Glutamate (R00694, EC 2.6.1.1, 2.6.1.9). Catalysed by aspartate aminotransferase: ETW23_12200, ETW23_23680; aspartate aminotransferase: ETW23_02145; histidinol-phosphate aminotransferase: ETW23_13120, ETW23_22690.

[Further reactions]
  Prephenate <=> 3-(4-Hydroxyphenyl)pyruvate. Prephenate + NAD+ <=> 3-(4-Hydroxyphenyl)pyruvate + CO2 + NADH + H+ (R01728, EC 1.3.1.12). Catalysed by cyclohexadieny/prephenate dehydrogenase: ETW23_13890.
  3-(4-Hydroxyphenyl)pyruvate <=> L-Tyrosine. L-Tyrosine + 2-Oxoglutarate <=> 3-(4-Hydroxyphenyl)pyruvate + L-Glutamate (R00734, EC 2.6.1.1, 2.6.1.9). Catalysed by aspartate aminotransferase: ETW23_12200, ETW23_23680; aspartate aminotransferase: ETW23_02145; histidinol-phosphate aminotransferase: ETW23_13120, ETW23_22690.
  L-Arogenate => L-Tyrosine. L-Arogenate + NAD+ <=> L-Tyrosine + CO2 + NADH + H+ (R00732, EC 1.3.1.43). Catalysed by cyclohexadieny/prephenate dehydrogenase: ETW23_13890.
  L-Arogenate => L-Phenylalanine. L-Arogenate <=> L-Phenylalanine + H2O + CO2 (R00691, EC 4.2.1.51, 4.2.1.91). Catalysed by cyclohexadienyl dehydratase: ETW23_23070; prephenate dehydratase: ETW23_16750.
  Indoleglycerol phosphate <=> Indole. Indoleglycerol phosphate <=> Indole + D-Glyceraldehyde 3-phosphate (R02340, EC 4.2.1.20). Catalysed by tryptophan synthase alpha chain: ETW23_03060; tryptophan synthase beta chain: trpB.
  Indole => L-Tryptophan. L-Serine + Indole <=> L-Tryptophan + H2O (R00674, EC 4.2.1.20). Catalysed by tryptophan synthase alpha chain: ETW23_03060; tryptophan synthase beta chain: trpB.

[Modules complete in this genome]
  Shikimate pathway, phosphoenolpyruvate + erythrose-4P => chorismate (M00022)
